bigg_universe (cdanielmachado/carveme): genome-scale metabolic model of an organism or community that the file does not name
File bigg_universe.xml.gz in the GitHub repository cdanielmachado/carveme.

The model has 25348 reactions, 15638 metabolites and 0 genes. Metabolites by compartment: cytosol 7162, extracellular space 2467, mitochondria 1394, periplasm 1113, endoplasmic reticulum 917, chloroplast 664, peroxisome/glyoxysome 657, golgi apparatus 550, lysosome 302, nucleus 218, thylakoid 74, eyespot 24, vacuole 24, wildtype staph aureus 23, flagellum 19, cytochrome complex 9, carboxyzome 8, thylakoid membrane 8, cytosolic membrane 2, mitochondrial intermembrane 1, inner mitochondrial compartment 1, intermembrane space of mitochondria 1.
The model file names no subsystems; reactions are grouped by the subsystem or pathway that their identifiers have in BiGG, VMH, KEGG or MetaCyc, so a group may be only a fragment of its pathway.

Subsystems (reactions, genes):
- Transport, extracellular: 2866, 0
- Triacylglycerol biosynthesis: 1121, 0
- Reactions with no subsystem: 960, 0
- Fatty acid oxidation: 885, 0
- Transport: 674, 0
- Glycerophospholipid metabolism: 644, 0
- Phosphoglycerolipid metabolism: 606, 0
- Transport, Mitochondrial: 580, 0
- Transport, Inner Membrane: 580, 0
- Fatty acid biosynthesis: 580, 0
- Drug metabolism: 572, 0
- Lipopolysaccharide biosynthesis: 533, 0
- Glycerolipid metabolism: 377, 0
- Transport, Outer Membrane Porin: 304, 0
- Alternate Carbon Metabolism: 301, 0
- Galactoglycerolipid metabolism: 299, 0
- Cofactor and Prosthetic Group Biosynthesis: 297, 0
- Fatty Acid Metabolism: 287, 0
- Fatty acid synthesis: 277, 0
- Sphingolipid metabolism: 273, 0
- EICOSANOID METABOLISM: 265, 0
- Inositol phosphate metabolism: 259, 0
- Transport, Endoplasmic Reticular: 253, 0
- N-Glycan biosynthesis: 250, 0
- Cholesterol metabolism: 243, 0
- Peptide metabolism: 242, 0
- Transport, Outer Membrane: 219, 0
- Transport, Peroxisomal: 200, 0
- Cell Envelope Biosynthesis: 189, 0
- Inorganic Ion Transport and Metabolism: 187, 0
- Transport, chloroplast: 183, 0
- Bile acid synthesis: 178, 0
- Nucleotide Salvage Pathway: 172, 0
- Triacylglycerol degradation: 169, 0
- PHAs Metabolism: 165, 0
- Lipopolysaccharide Biosynthesis / Recycling: 155, 0
- Transport, Golgi Apparatus: 155, 0
- Oxidative Phosphorylation: 152, 0
- Expanded Glycerophospholipid metabolism: 150, 0
- Tyrosine metabolism: 149, 0
- Fatty acid degradation, peroxisome: 145, 0
- Lipid Metabolism: 131, 0
- Fatty acid biosynthesis: Long chain omega-3 synthesis: 130, 0
- Arginine and proline metabolism: 124, 0
- Transport, Lysosomal: 123, 0
- Carnitine shuttle: 113, 0
- Transport, Nuclear: 111, 0
- Porphyrin and chlorophyll metabolism: 111, 0
- Nucleotides: 110, 0
- Transport, mitochondria: 109, 0
- Glycolysis / Gluconeogenesis: 107, 0
- Amino Acid Metabolism: 104, 0
- Pyruvate metabolism: 100, 0
- Purine metabolism: 99, 0
- Steroid Metabolism: 98, 0
- R Group Synthesis: 94, 0
- Folate Metabolism: 93, 0
- Arachidonic acid metabolism: 90, 0
- Valine, leucine, and isoleucine metabolism: 88, 0
- Fatty acid degradation, mitochondria: 86, 0
- Fatty Acid Degradation: 85, 0
- VITAMIN A METABOLISM: 85, 0
- Cofactor and Prosthetic Group Metabolism: 84, 0
- Starch and sucrose metabolism: 82, 0
- Amino acids and related molecules: 81, 0
- Glycosphingolipid metabolism: 81, 0
- Expanded Phospholipid metabolism: 80, 0
- Membrane Lipid Metabolism: 76, 0
- Keratan sulfate degradation: 76, 0
- Tryptophan metabolism: 74, 0
- Expanded DAG metabolism: 70, 0
- ANDROGEN AND ESTROGEN SYNTHESIS AND METABOLISM: 68, 0
- Nucleotide Metabolism: 64, 0
- Carotenoid biosynthesis: 62, 0
- Lysine metabolism: 59, 0
- Methionine Metabolism: 59, 0
- Keratan sulfate biosynthesis: 59, 0
- Glycine, serine and threonine metabolism: 58, 0
- PHOSPHATIDYLINOSITOL PHOSPHATE METABOLISM: 56, 0
- Membrane Metabolism: 54, 0
- Carbohydrates and related molecules: 54, 0
- Transport, ABC system: 53, 0
- Cysteine Metabolism: 53, 0
- Histidine metabolism: 53, 0
- Nitrogen metabolism: 53, 0
- Cell Wall/Membrane/Envelope Metabolism: 53, 0
- Pentose phosphate pathway: 51, 0
- Tyrosine, Tryptophan, and Phenylalanine Metabolism: 50, 0
- Galactose metabolism: 50, 0
- BLOOD GROUP SYNTHESIS: 48, 0
- Blood Group Biosynthesis: 46, 0
- UREA CYCLE: 46, 0
- Chondroitin / heparan sulfate biosynthesis: 45, 0
- Glycosylphosphatidylinositol (GPI)-anchor biosynthesis: 44, 0
- Chondroitin sulfate degradation: 44, 0
- Purine and Pyrimidine Biosynthesis: 43, 0
- Pyrimidine metabolism: 43, 0
- Fructose and mannose metabolism: 42, 0
- Bile Acid Biosynthesis: 41, 0
- Photosynthesis/respiration: 41, 0
- Valine, leucine and isoleucine degradation: 40, 0
- Phenylalanine metabolism: 39, 0
- Murein Recycling: 39, 0
- Biosynthesis of steroids: 39, 0
- Citric Acid Cycle: 39, 0
- Lipid & Cell Wall Metabolism: 39, 0
- Carbohydrate Metabolism: 38, 0
- Iron uptake and metabolism: 38, 0
- Vitamins & Cofactor Biosynthesis: 37, 0
- Butanoate metabolism: 37, 0
- O-Glycan biosynthesis: 37, 0
- tRNA charging: 37, 0
- Propanoate metabolism: 36, 0
- Lipids: 36, 0
- Selenoamino acid metabolism: 36, 0
- Phospholipid Biosynthesis: 34, 0
- Fatty acid activation: 34, 0
- Phenylalanine, tyrosine and tryptophan biosynthesis: 33, 0
- Sterol Metabolism: 33, 0
- Fatty acid biosynthesis, mitochondria: 32, 0
- Cholesterol degradation: 32, 0
- Glutamate metabolism: 32, 0
- Threonine and Lysine Metabolism: 32, 0
- Alginate biosynthesis: 32, 0
- Fatty acid elongation: 32, 0
- Energy Metabolism: 31, 0
- Photosynthesis: 31, 0
- Alanine and Aspartate Metabolism: 30, 0
- Sulfur metabolism: 30, 0
- Triacylglycerol Synthesis: 28, 0
- Alternate Carbon and Nitrogen source, Amines and Polyamines Metabolism: 28, 0
- Transport of unknown mechanism: 27, 0
- Heparan sulfate degradation: 27, 0
- Pantothenate and CoA biosynthesis: 26, 0
- Aromatic Compound degradation: 26, 0
- Complex Alcohol Metabolism: 26, 0
- Aminosugar metabolism: 26, 0
- Transport, Vacuolar: 26, 0
- Aromatic Compounds Degradation, Toluene Pathway: 25, 0
- Vitamins and Cofactor Biosynthesis: 25, 0
- VITAMIN E METABOLISM: 25, 0
- Purine catabolism: 25, 0
- Xenobiotics metabolism: 25, 0
- Central Metabolism: 24, 0
- Vitamin B12 and protoheme metabolism: 24, 0
- Glyoxylate and dicarboxylate metabolism: 24, 0
- beta-Alanine metabolism: 23, 0
- Aromatic Compounds Degradation, B Ketoadipate pathway: 23, 0
- Cofactor biosynthesis: Thiamine (B1): 23, 0
- Galactolipids metabolism: 23, 0
- Mycolic Acid Biosynthesis: 23, 0
- Cysteine and methionine metabolism: 22, 0
- Methionine and cysteine metabolism: 22, 0
- Thiamine metabolism: 22, 0
- Folate biosynthesis: 21, 0
- Glycine and Serine Metabolism: 21, 0
- Pentose and glucuronate interconversions: 21, 0
- Urea cycle/amino group metabolism: 21, 0
- Redox Metabolism: 21, 0
- Transport, solvent extrusion: 21, 0
- Methanogenesis: 20, 0
- Alternate Carbon and Nitrogen source, Dipeptide Metabolism: 19, 0
- Nucleotides and nucleic acids: 19, 0
- Biosynthesis of steroids: Ubiquinone/Terpenoid-quinone biosynthesis: 19, 0
- One carbon pool by folate: 19, 0
- Fatty acid oxidation, peroxisome: 19, 0
- Peptidoglycan Metabolism: 19, 0
- LINOLEATE METABOLISM: 19, 0
- Quinone Biosynthesis: 18, 0
- Coenzyme B Biosynthesis: 18, 0
- Transport, thylakoid lumen: 18, 0
- Ascorbate and aldarate metabolism: 18, 0
- Transport, fatty acids: 18, 0
- NAD Metabolism: 18, 0
- Pyrimidine catabolism: 17, 0
- CYP Metabolism: 17, 0
- Riboflavin metabolism: 17, 0
- Glutathione metabolism: 17, 0
- Aromatic Acid Breakdown: 16, 0
- Ubiquinone Biosynthesis: 16, 0
- Energy Production and Conversion: 16, 0
- Murein Biosynthesis: 16, 0
- N-Glycan Degradation: 16, 0
- ATP-driven transport: 16, 0
- Retinol metabolism: 16, 0
- Tetrahydramethanopterin Biosynthesis: 16, 0
- Vitamin D: 15, 0
- VITAMIN D METABOLISM: 15, 0
- Amino acid metabolism: Cysteine and Methionine metabolism: 15, 0
- Cell Envelope Biosynthesis, Lipid A Biosynthesis: 15, 0
- Transport, glyoxysome: 14, 0
- Glyoxylate Metabolism: 14, 0
- Secondary transporters: 14, 0
- Cofactor biosynthesis: Riboflavin biosynthesis: 14, 0
- Stickland Reaction: 14, 0
- Sulfolipid Biosynthesis: 14, 0
- Cell Envelope Biosynthesis, LPS Biosynthesis: 14, 0
- TETRAHYDROBIOPTERIN METABOLISM: 14, 0
- Amino acid metabolism: Alanine, Aspartate and Glutamate metabolism: 13, 0
- Glycine, serine, alanine, and threonine metabolism: 13, 0
- Lipopolysaccharide/O-antigen Biosynthesis: 13, 0
- TCA cycle: 13, 0
- Anaplerotic Reactions: 13, 0
- Nicotinate and nicotinamide metabolism: 13, 0
- Biotin metabolism: 13, 0
- Heavy Metal Tolerance: 13, 0
- Mannan Metabolism: 13, 0
- Phospholipid Metabolism: 12, 0
- Alternate Carbon and Nitrogen source, D Amino acids Metabolism: 12, 0
- Taurine and hypotaurine metabolism: 12, 0
- Transport, eyespot: 12, 0
- Amino acid metabolism: Proline and Arginine metabolism: 12, 0
- Diacylglycerol Synthesis: 12, 0
- Coenzymes and prosthetic groups: 12, 0
- Dietary fiber binding: 12, 0
- Spectral decomposition: 12, 0
- Transport, Glycosomal: 11, 0
- 4 hydroxyphenylacetate catabolism: 11, 0
- Alanine, aspartate and glutamate metabolism: 11, 0
- Lysine degradation: 11, 0
- Other Amino Acid Metabolism: 11, 0
- Lysine biosynthesis: 11, 0
- Fatty acid elongation in mitochondria: 11, 0
- Transport, cytosol: 11, 0
- ROS Detoxification: 11, 0
- Teichoic acid biosynthesis: 11, 0
- Drug metabolism - cytochrome P450: 11, 0
- Terpenoid backbone biosynthesis: 11, 0
- Xenobiotic tolerance: 11, 0
- Carbon fixation: 11, 0
- Cell wall: 11, 0
- NAD Biosynthesis: 11, 0
- Cell Envelope Biosynthesis, O antigen Biosynthesis: 11, 0
- Drug metabolism - other enzymes: 10, 0
- Methylglyoxal Metabolism: 10, 0
- Valine, leucine and isoleucine biosynthesis: 10, 0
- Arabinogalactan biosynthesis: 10, 0
- Amino acid metabolism: Aminoacyl-tRNA biosynthesis: 10, 0
- Peptidoglycan biosynthesis: 10, 0
- Cofactor biosynthesis: Biotin biosynthesis: 10, 0
- Ascorbate metabolism: 10, 0
- Steroid biosynthesis: 10, 0
- Glycerolipid Synthesis: 10, 0
- Membrane bioenergetics: 10, 0
- Vitamin B6 metabolism: 10, 0
- Citrate cycle (TCA cycle): 10, 0
- LPS Biosynthesis: 10, 0
- Nucleic acid degradation: 9, 0
- Mycolic acid pathway: 9, 0
- Amino acid metabolism: Valine, Leucine and Isoleucine biosynthesis: 9, 0
- Starch metabolism: 9, 0
- Glycolysis/Gluconeogenesis/Entner-Doudoroff pathway: 9, 0
- Limonene and pinene degradation: 9, 0
- Oxidoreduction of electron transfer metabolites: 9, 0
- Cofactor biosynthesis: Vitamin B12: 9, 0
- Polyprenyl Metabolism: 9, 0
- Pyrimidine synthesis: 9, 0
- Phosphate and sulfur: 9, 0
- Cofactor and Prosthetic Group Biosynthesis, Queuosine biosynthesis: 9, 0
- Alternate Carbon, Levulinate Metabolism: 8, 0
- Amino sugar and nucleotide sugar metabolism: 8, 0
- Metabolism of other amino acids: Selenoamino acid metabolism: 8, 0
- Other: 8, 0
- Cardiolipin biosynthesis: 8, 0
- Respiratory chain: 8, 0
- PEP-dependent transporter: 8, 0
- C5-Branched dibasic acid metabolism: 8, 0
- Tetrahydrobiopterin: 8, 0
- Leukotriene metabolism: 8, 0
- Metabolite Repair: 8, 0
- Transport, triacylglycerol: 8, 0
- Transport: carboxyzome: 7, 0
- Glycogen and sucrose metabolism: 7, 0
- Biomass Equation: 7, 0
- Biosynthesis of steroids: Terpenoid backbone synthesis: 7, 0
- Putative Transporters: 7, 0
- Amino acid metabolism: Lysine biosynthesis: 7, 0
- Ubiquinone and other pterpenoids biosynthesis: 7, 0
- Glycoprotein Metabolism: 7, 0
- CoA Catabolism: 7, 0
- COA SYNTHESIS: 7, 0
- Sterol Biosynthesis: 7, 0
- Transport, flagella: 7, 0
- Sulfolipid metabolism: 7, 0
- Cofactor and Prosthetic Group Biosynthesis,  Pyrroloquinoline quinone biosynthesis: 6, 0
- Alternate Carbon and Nitrogen source, Nucleotide Metabolism: 6, 0
- Aromatic Compounds Degradation, Nicotinic acid pathway: 6, 0
- Vitamin C metabolism: 6, 0
- Heme Degradation: 6, 0
- Coenzyme M Biosynthesis: 6, 0
- Sulfite metabolism: 6, 0
- Inositol Metabolism: 6, 0
- Beta oxidation of unsaturated fatty acids: 6, 0
- Heme synthesis: 6, 0
- Metal Respiration: 6, 0
- Nucleotide sugar metabolism: 6, 0
- Cofactor biosynthesis: Folate biosynthesis: 6, 0
- Xylan Metabolism: 6, 0
- N-glycan metabolism: 6, 0
- Amino acid metabolism: Glycine, Serine and Threonine metabolism: 6, 0
- Glycolysis / Gluconeogenesis;Carbon fixation: 6, 0
- PROTEIN PRODUCTION: 6, 0
- Alternate Carbon: 5, 0
- Other function: 5, 0
- Glycolysis: 5, 0
- Transport, nucleus: 5, 0
- Transport, Golgi: 5, 0
- Heme Biosynthesis: 5, 0
- Alternate Carbon, Ascorbate and Aldarate Metabolism: 5, 0
- D-Arginine and D-ornithine metabolism: 5, 0
- Aminosugars metabolism: 5, 0
- Nucleotide interconversion: 5, 0
- Polyamine metabolism: 5, 0
- Aldehyde degradation: 5, 0
- Murein lpp biosynthesis: 5, 0
- Biosynthesis of steroids: Steroid synthesis: 5, 0
- Aliphatic open-chain ketones metabolism: 5, 0
- Wood Ljungadhl Pathway: 5, 0
- Alkaloid biosynthesis II: 5, 0
- Aromatic Compounds Degradation, Phenylacetyl CoA Catabolom: 5, 0
- Cofactor biosynthesis: Carnitine biosynthesis: 5, 0
- Hyaluronan metabolism: 5, 0
- Glucan Metabolism: 5, 0
- Leucine Fermentation: 5, 0
- Nitrite metabolism: 5, 0
- Cofactor biosynthesis: Lipoate biosynthesis: 5, 0
- Phosphonate and phosphate metabolism: 5, 0
- Glycolysis / Gluconeogenesis;Alanine and aspartate metabolism: 5, 0
- Linoleic acid metabolism: 4, 0
- Biosynthesis of unsaturated fatty acids: 4, 0
- Alternate Carbon and Nitrogen source, Ectoine Metabolism: 4, 0
- Transport, peroxisome: 4, 0
- Alternate Carbon source: 4, 0
- Phosphonate and phosphinate metabolism: 4, 0
- Phylloquinone biosynthesis: 4, 0
- Arginine and proline metabolism;Urea cycle and metabolism of amino groups: 4, 0
- Cofactor biosynthesis: Nicotinate and Nicotinamide metabolism: 4, 0
- Cofactor and Prosthetic Group Biosynthesis, Porphyrin and Chlorophyll Metabolism: 4, 0
- Cellulose Metabolism: 4, 0
- Cofactor biosynthesis: Regeneration: 4, 0
- Aromatic Compounds Degradation, Gallic acid Metabolism: 4, 0
- Calvin cycle/Pentose phosphate pathway: 4, 0
- Plastoquinol biosynthesis: 4, 0
- Ubiquinone synthesis: 4, 0
- mycobactin biosynthesis: 4, 0
- p-HBAD biosynthesis: 4, 0
- Ubiquinone Metabolism: 4, 0
- Pentose phosphate pathway;Carbon fixation: 4, 0
- 1 2 Propanediol Catabolism: 3, 0
- Alternate Carbon and Nitrogen source, Hydroxy proline metabolism: 3, 0
- Ubiquinone and other terpenoid-quinone biosynthesis: 3, 0
- penicillin breakdown: 3, 0
- Amino acid metabolism: Lysine degradation: 3, 0
- Exchange/demand reaction: 3, 0
- SOB reactions: 3, 0
- Betaine lipid biosynthesis: 3, 0
- aminophosphonate metabolism: 3, 0
- Purine metabolism (De novo): 3, 0
- Cofactor biosynthesis: Vitamin B6: 3, 0
- Arabinose Metabolism: 3, 0
- Amino acid metabolism: Phenylalanine, Tyrosine, Tryptophan biosynthesis: 3, 0
- Glycine, serine and threonine metabolism;Lysine biosynthesis: 3, 0
- Valine, leucine and isoleucine degradation;Valine, leucine and isoleucine biosynthesis: 3, 0
- Cell Envelope Biosynthesis, Cellulose Metabolism: 3, 0
- Vitamin B12 metabolism: 3, 0
- Nucleotide metabolism: Purine metabolism: 3, 0
- Methane metabolism: 3, 0
- Cofactor recycling: 3, 0
- D-Alanine metabolism: 3, 0
- Anaplerotic Pathway: 3, 0
- Ergothioneine biosynthesis: 3, 0
- tRNA modification: queuosine: 3, 0
- Calvin-Benson cycle: 3, 0
- Photorespiration/Glyoxylate Degredation: 3, 0
- Phenolic glycolipid biosynthesis: 3, 0
- CHONDROITIN SYNTHESIS: 3, 0
- Glutamate metabolism;Nitrogen metabolism: 3, 0
- Terpenoid Biosynthesis: 3, 0
- Cyanoamino acid metabolism: 3, 0
- Glyoxylate cycle; TCA cycle; Dicarboxylate metabolism: 3, 0
- Transport: Thylakoid Membrane: 3, 0
- LIPOATE METABOLISM: 3, 0
- O-glycan metabolism: 3, 0
- Pyruvate metabolism;Glyoxylate metabolism: 3, 0
- Nitrogen metabolism;Histidine metabolism: 3, 0
- Cofactor and Prosthetic Group Biosynthesis, FeS clusters metabolism: 3, 0
- Inorganic polyphosphates metabolism: 3, 0
- Channel-type facilitator: 3, 0
- Cell wall biosynthesis: 3, 0
- Benzoate degradation: 2, 0
- Urea cycle and metabolism of amino groups: 2, 0
- PHB byosynthesis: 2, 0
- Diffusion: 2, 0
- Purine synthesis: 2, 0
- Urea degradation: 2, 0
- Menaquinone Biosynthesis: 2, 0
- Amino acid metabolism: Asparagine metabolism: 2, 0
- Methionine Salvage: 2, 0
- tRNA Metabolism: 2, 0
- Stilbene, coumarine and lignin biosynthesis: 2, 0
- Hippurate metabolism: 2, 0
- Nucleotide sugars metabolism: 2, 0
- cyanophycin metabolism: 2, 0
- D-arg and D-orn metabolism: 2, 0
- Pyrimidine Biosynthesis: 2, 0
- Phenylacetyl-CoA pathway: 2, 0
- Lipid Biosynthesis: 2, 0
- iron metabolism: 2, 0
- Proline Metabolism: 2, 0
- Glutamate metabolism;Glutathione metabolism: 2, 0
- Glutamate metabolism;Nitrogen metabolism;Arginine and proline metabolism: 2, 0
- High-mannose type N-glycan biosynthesis: 2, 0
- Metabolism of other amino acids: Glutathione metabolism: 2, 0
- TCA cycle;CO2 fixation: 2, 0
- Laminarine Metabolism: 2, 0
- Glyoxylate metabolism;Pyruvate metabolism: 2, 0
- TCA cycle;Carbon fixation;CO2 fixation: 2, 0
- Mannitol Metabolism: 2, 0
- Sugar Metabolism: 2, 0
- Biomass and maintenance functions: 2, 0
- Nitrate Reduction Pathway: 2, 0
- Cofactor biosynthesis: Pantothenate and CoA biosynthesis: 2, 0
- Glycolysis / Gluconeogenesis;Pyruvate metabolism: 2, 0
- Gluconeogenesis: 2, 0
- CoA Biosynthesis: 2, 0
- (aminomethyl)phosphonate degradation: 2, 0
- Cysteine metabolism;Sulfur metabolism: 2, 0
- Cofactor Metabolism: 2, 0
- Glycolipid Synthesis: 2, 0
- Intracellular source/sink: 2, 0
- 2PG transport: 1, 0
- 3PG transport: 1, 0
- Cofactor and Prosthetic Group Biosynthesis, Thiamine Metabolism: 1, 0
- Glycolysis/Gluconeogensis/Butanoate metabolism: 1, 0
- Alternate Carbon, Butanediol Metabolism: 1, 0
- Pyruvate Met: 1, 0
- nylon-6 oligomer degradation: 1, 0
- IMP Biosynthesis: 1, 0
- Styrene degradation: 1, 0
- Methionine metabolism;Urea cycle and metabolism of amino groups: 1, 0
- Cofactor and Prosthetic Group Biosynthesis, Pantothenate and CoA Biosynthesis: 1, 0
- Arabinogalactan bioynthesis: 1, 0
- ARG transport: 1, 0
- Asparagine metabolism: 1, 0
- Alanine and aspartate metabolism;Glycine, serine and threonine metabolism: 1, 0
- Alanine and aspartate metabolism;Nitrogen metabolism: 1, 0
- arsenate detoxification II: 1, 0
- Atrazine degradation: 1, 0
- queuosine biosynthesis: 1, 0
- Amino acid metabolism: Homocysteine biosynthesis: 1, 0
- Carbon metabolism: 1, 0
- Fatty acid metabolism           (decanoic acid; c10:0): 1, 0
- Fatty acid biosynthesis             (decanoic acid; c10:0): 1, 0
- UTP/CTP de novo Synthesis: 1, 0
- Pyrimidine metabolism (De novo): 1, 0
- AMINO ACID DERIVATIVE: 1, 0
- Fatty acid metabolism           (dodecanoic acid; c12:0): 1, 0
- Fatty acid biosynthesis         (dodecanoic acid; c12:0): 1, 0
- Squalene and cholesterol synthesis: 1, 0
- Fatty acid biosynthesis          (eicosanoic acid; c20:0): 1, 0
- Degradation/Utilization/Assimilation: 1, 0
- Vitamin B2 metabolism: 1, 0
- Cytochrome metabolism: 1, 0
- Formaldehyde Metabolism: 1, 0
- GlycolysisGluconeogenesis: 1, 0
- DGLU transport: 1, 0
- Glycogen Metabolism: 1, 0
- D-Glutamine and D-glutamate metabolism: 1, 0
- Hydrogen production: 1, 0
- Caprolactam degradation: 1, 0
- --: 1, 0
- Fatty acid biosynthesis     (heptadecanoic acid; c17:0): 1, 0
- Fatty acid metabolism       (heptadecanoic acid; c17:0): 1, 0
- Fatty acid biosynthesis     (heptadecenoic acid; c17:1): 1, 0
- Fatty acid metabolism       (heptadecenoic acid; c17:1): 1, 0
- Fatty acid biosynthesis      (hexadecanoic acid; c16:0): 1, 0
- Fatty acid metabolism       (hexadecanoic acid; c16:0): 1, 0
- Fatty acid biosynthesis      (hexadecenoic acid; c16:1): 1, 0
- Fatty acid metabolism       (hexadecenoic acid; c16:1): 1, 0
- Amino acid metabolism: Histidine metabolism: 1, 0
- Amino acid metabolism: Homoserine biosynthesis: 1, 0
- Amino acid metabolism: Phenylalanine metabolism: 1, 0
- ICIT transport: 1, 0
- L-alpha-aminoadipic acid (L-AAA) biosynthesis: 1, 0
- Nicotinic acid pathway: 1, 0
- Carbon fixation;Pyruvate metabolism: 1, 0
- Cofactor and Prosthetic Group Biosynthesis, Terpenoid backbone biosynthesis: 1, 0
- Cofactor: 1, 0
- Streptomycin biosynthesis: 1, 0
- NO3 transport: 1, 0
- Fatty acid biosynthesis     (nonadecanoic acid; c19:0): 1, 0
- Fatty acid biosynthesis             (nonanoic acid; c9:0): 1, 0
- Fatty acid biosynthesis     (nonadecenoic acid; c19:1): 1, 0
- Fatty acid biosynthesis      (octadecanoic acid; c18:0): 1, 0
- Fatty acid metabolism        (octadecanoic acid; c18:0): 1, 0
- Fatty acid biosynthesis      (octadecenoic acid; c18:1): 1, 0
- Fatty acid metabolism        (octadecenoic acid; c18:1): 1, 0
- ORN transport: 1, 0
- Glycolysis / Gluconeogenesis;Alanine and aspartate metabolism;Glycine, serine and threonine metabolism: 1, 0
- Fatty acid biosynthesis     (pentadecanoic acid; c15:0): 1, 0
- Fatty acid metabolism      (pentadecanoic acid; c15:0): 1, 0
- Fatty acid biosynthesis     (pentadecenoic acid; c15:1): 1, 0
- Pyruvate metabolism/TCA Reactions: 1, 0
- Glyoxylate Biosynthesis: 1, 0
- Homogentisate Pathway: 1, 0
- Tyr, Phe, Trp Biosynthesis: 1, 0
- Aromatic Compounds Degradation, Homogentisate pathway: 1, 0
- TCA cycle;Pyruvate metabolism;Carbon fixation: 1, 0
- Protein formation: 1, 0
- Translation: 1, 0
- Protein synthesis: 1, 0
- Pyridoxine Metabolism: 1, 0
- Pyruvate metabolism;CO2 fixation: 1, 0
- Raffinose Metabolism: 1, 0
- Pentose interconversions: 1, 0
- nucleoside and nucleotide degradation (archaea): 1, 0
- LPS Biosynthesis - adphep: 1, 0
- siderophore biosynthesis: 1, 0
- Porphyrin Metabolism: 1, 0
- SPERMINE DEGRADATION: 1, 0
- superoxide radicals degradation: 1, 0
- SUCC transport: 1, 0
- TCA cycle;Oxidative phosphorylation: 1, 0
- FUM transport: 1, 0
- MAL transport: 1, 0
- SUC transport: 1, 0
- Sulfur Cysteine and methionine metabolism: 1, 0
- Fatty acid biosynthesis       (tetradecanoic acid; c14:0): 1, 0
- Fatty acid metabolism        (tetradecanoic acid; c14:0): 1, 0
- Thiamin Biosynthesis: 1, 0
- Fatty acid biosynthesis           (tridecanoic acid; c13:0): 1, 0
- Cplx Carb: 1, 0
- Amino sugar metabolism: 1, 0
- Fatty acid biosynthesis         (undecanoic acid; c11:0): 1, 0
- Xylose Metabolism: 1, 0
- Modeling: Biomass: 1, 0
- lactose degradation II: 1, 0

Biomass reaction Non-growth associated maintenance: PSII D1 protein repair: 360 ATP [cytosol] + 720 GTP [cytosol] + 1080 H2O [cytosol] + Damaged PSII D1 protein [thylakoid membrane] <=> 360 ADP [cytosol] + 720 GDP [cytosol] + 1080 H+ [cytosol] + 1080 Phosphate [cytosol] + PSII D1 protein [thylakoid membrane]

Biomass reaction Spectral decomposition of growth room: Photon (380 to 750 nm, visible spectrum) [extracellular space] <=> 4.11266e-05 Photon (281 to 306 nm, UVB) [cytosol] + 0.0754123 Photon (406 to 454 nm, indigo/blue) [thylakoid] + 0.117406 Photon (378 to 482 nm, violet/blue) [thylakoid] + 0.0830332 Photon (417 to 472 nm, indigo/blue) [chloroplast] + 0.0941283 Photon (451 to 526 nm, blue/green) [eyespot] + 0.20333 Photon (608 to 666 nm, orange/red) [chloroplast] + 0.0570026 Photon (659 to 684 nm, red) [thylakoid] + 0.0643077 Photon (662 to 691 nm, red) [thylakoid]